# Biosynthesis of nucleotide sugars - Paraneptunicella aestuarii
KEGG pathway paew01250
Organism: Paraneptunicella aestuarii (Prokaryotes > Bacteria > other Gammaproteobacteria > Paraneptunicella)
The steps and any description are KEGG's general ones. This genome's genes are matched to them by orthology.
Class: Pathway map

[UDP-MurNAc biosynthesis, Fru-6P => UDP-MurNAc (module M00995, complete in this genome)]
(1) D-Fructose 6-phosphate => D-Glucosamine 6-phosphate. L-Glutamine + D-Fructose 6-phosphate <=> L-Glutamate + D-Glucosamine 6-phosphate (R00768, EC 2.6.1.16). Catalysed by glutamine---fructose-6-phosphate transaminase (isomerizing): glmS (KIH87_02185).
(2) D-Glucosamine 6-phosphate => alpha-D-Glucosamine 1-phosphate. alpha-D-Glucosamine 1-phosphate <=> D-Glucosamine 6-phosphate (R02060, EC 5.4.2.10). Catalysed by phosphoglucosamine mutase: glmM (KIH87_05945).
(3) alpha-D-Glucosamine 1-phosphate => N-Acetyl-alpha-D-glucosamine 1-phosphate. Acetyl-CoA + alpha-D-Glucosamine 1-phosphate <=> CoA + N-Acetyl-alpha-D-glucosamine 1-phosphate (R05332, EC 2.3.1.157). Catalysed by bifunctional UDP-N-acetylglucosamine pyrophosphorylase / glucosamine-1-phosphate N-acetyltransferase: glmU (KIH87_02170).
(4) N-Acetyl-alpha-D-glucosamine 1-phosphate => UDP-N-acetyl-alpha-D-glucosamine. UTP + N-Acetyl-alpha-D-glucosamine 1-phosphate <=> Diphosphate + UDP-N-acetyl-alpha-D-glucosamine (R00416, EC 2.7.7.23). Catalysed by bifunctional UDP-N-acetylglucosamine pyrophosphorylase / glucosamine-1-phosphate N-acetyltransferase: glmU.
(5) UDP-N-acetyl-alpha-D-glucosamine => UDP-N-acetyl-3-(1-carboxyvinyl)-D-glucosamine. Phosphoenolpyruvate + UDP-N-acetyl-alpha-D-glucosamine <=> UDP-N-acetyl-3-(1-carboxyvinyl)-D-glucosamine + Orthophosphate (R00660, EC 2.5.1.7). Catalysed by UDP-N-acetylglucosamine 1-carboxyvinyltransferase: murA (KIH87_17645).
(6) UDP-N-acetyl-3-(1-carboxyvinyl)-D-glucosamine => UDP-N-acetylmuramate. UDP-N-acetylmuramate + NAD+ <=> UDP-N-acetyl-3-(1-carboxyvinyl)-D-glucosamine + NADH + H+ (R03191, EC 1.3.1.98). Catalysed by UDP-N-acetylmuramate dehydrogenase: murB (KIH87_17265). Alternatively: UDP-N-acetylmuramate + NADP+ <=> UDP-N-acetyl-3-(1-carboxyvinyl)-D-glucosamine + NADPH + H+ (R03192, EC 1.3.1.98). Catalysed by UDP-N-acetylmuramate dehydrogenase: murB.

[UDP-Glc biosynthesis, Glc => UDP-Glc (module M00549, complete in this genome)]
(1) alpha-D-Glucose => alpha-D-Glucose 6-phosphate. ATP + alpha-D-Glucose <=> ADP + alpha-D-Glucose 6-phosphate (R01786, EC 2.7.1.2). Catalysed by glucokinase: KIH87_08845. Alternatively: Polyphosphate + alpha-D-Glucose <=> Polyphosphate + alpha-D-Glucose 6-phosphate (R02189, EC 2.7.1.63). Catalysed by polyphosphate glucokinase: KIH87_05255.
(2) alpha-D-Glucose 6-phosphate => D-Glucose 1-phosphate. D-Glucose 1-phosphate <=> alpha-D-Glucose 6-phosphate (R00959, EC 5.4.2.2). Catalysed by phosphoglucomutase: pgm (KIH87_11030).
(3) D-Glucose 1-phosphate => UDP-glucose. UTP + D-Glucose 1-phosphate <=> Diphosphate + UDP-glucose (R00289, EC 2.7.7.9). Catalysed by UTP--glucose-1-phosphate uridylyltransferase: galU (KIH87_04835).

[UDP-MurNAc biosynthesis, anhMurNAc => UDP-MurNAc (module M00996, complete in this genome)]
(1) 1,6-Anhydro-N-acetyl-beta-muramate => N-Acetylmuramic acid 6-phosphate. ATP + 1,6-Anhydro-N-acetyl-beta-muramate + H2O <=> ADP + N-Acetylmuramic acid 6-phosphate (R12755, EC 2.7.1.170). Catalysed by anhydro-N-acetylmuramic acid kinase: KIH87_03110.
(2) N-Acetylmuramic acid 6-phosphate => N-Acetylmuramate. N-Acetylmuramic acid 6-phosphate + H2O <=> N-Acetylmuramate + Orthophosphate (R11785, EC 3.1.3.105). Catalysed by N-acetyl-D-muramate 6-phosphate phosphatase: gph (KIH87_08435).
(3) N-Acetylmuramate => N-Acetylmuramic acid alpha-1-phosphate. N-Acetylmuramate + ATP <=> N-Acetylmuramic acid alpha-1-phosphate + ADP (R11024, EC 2.7.1.221). Catalysed by N-acetylmuramate 1-kinase: KIH87_04135.
(4) N-Acetylmuramic acid alpha-1-phosphate => UDP-N-acetylmuramate. N-Acetylmuramic acid alpha-1-phosphate + UTP <=> UDP-N-acetylmuramate + Diphosphate (R11025, EC 2.7.7.99). Catalysed by N-acetyl-alpha-D-muramate 1-phosphate uridylyltransferase: KIH87_04140.

[UDP-GlcA/GalA biosynthesis, UDP-Glc => UDP-GlcA => UDP-GalA (module M00999, complete in this genome)]
(1) UDP-glucose => UDP-glucuronate. UDP-glucose + H2O + 2 NAD+ <=> UDP-glucuronate + 2 NADH + 2 H+ (R00286, EC 1.1.1.22). Catalysed by UDPglucose 6-dehydrogenase: KIH87_04830.
(2) UDP-glucuronate <=> UDP-D-galacturonate (R01385, EC 5.1.3.6). Catalysed by UDP-glucuronate 4-epimerase: KIH87_04755, KIH87_13195.

[UDP-ManNAcA biosynthesis, UDP-GlcNAc => UDP-ManNAcA (module M01014, complete in this genome)]
(1) UDP-N-acetyl-alpha-D-glucosamine <=> UDP-N-acetyl-D-mannosamine (R00420, EC 5.1.3.14). Catalysed by UDP-N-acetylglucosamine 2-epimerase (non-hydrolysing): wecB (KIH87_04570).
(2) UDP-N-acetyl-D-mannosamine => UDP-N-acetyl-D-mannosaminouronate. UDP-N-acetyl-D-mannosamine + 2 NAD+ + H2O <=> UDP-N-acetyl-D-mannosaminouronate + 2 NADH + 2 H+ (R03317, EC 1.1.1.336). Catalysed by UDP-N-acetyl-D-mannosaminuronic acid dehydrogenase: wecC (KIH87_04575).

[ADP-LDmanHep biosynthesis, sedoheptulose-7P => ADP-LDmanHep (module M00064, partly present)]
(1) Sedoheptulose 7-phosphate <=> D-glycero-beta-D-manno-Heptose 7-phosphate (R05645, EC 5.3.1.28). Catalysed by D-sedoheptulose 7-phosphate isomerase: KIH87_03905, KIH87_17365.
(2) D-glycero-beta-D-manno-Heptose 7-phosphate => D-glycero-beta-D-manno-Heptose 1,7-bisphosphate. ATP + D-glycero-beta-D-manno-Heptose 7-phosphate <=> ADP + D-glycero-beta-D-manno-Heptose 1,7-bisphosphate (R05646, EC 2.7.1.167). Catalysed by D-beta-D-heptose 7-phosphate kinase / D-beta-D-heptose 1-phosphate adenosyltransferase: hldE (KIH87_13205).
(3) D-glycero-beta-D-manno-Heptose 1,7-bisphosphate => D-glycero-beta-D-manno-Heptose 1-phosphate. D-glycero-beta-D-manno-Heptose 1,7-bisphosphate + H2O <=> D-glycero-beta-D-manno-Heptose 1-phosphate + Orthophosphate (R05647, EC 3.1.3.82). Catalysed by D-glycero-D-manno-heptose 1,7-bisphosphate phosphatase: gmhB (KIH87_08000).
(4) D-glycero-beta-D-manno-Heptose 1-phosphate => ADP-D-glycero-beta-D-manno-heptose. ATP + D-glycero-beta-D-manno-Heptose 1-phosphate <=> Diphosphate + ADP-D-glycero-beta-D-manno-heptose (R05644, EC 2.7.7.70). Catalysed by D-beta-D-heptose 7-phosphate kinase / D-beta-D-heptose 1-phosphate adenosyltransferase: hldE.
(5) ADP-D-glycero-beta-D-manno-heptose => ADP-L-glycero-beta-D-manno-heptose. Reaction R05176. No gene is listed for this step.

[UDP-ManNAc3NAcA biosynthesis, UDP-GlcNAc => UDP-ManNAc3NAcA (module M01035, partly present)]
(1) UDP-N-acetyl-alpha-D-glucosamine => UDP-N-acetyl-2-amino-2-deoxy-D-glucuronate. UDP-N-acetyl-alpha-D-glucosamine + 2 NAD+ + H2O <=> UDP-N-acetyl-2-amino-2-deoxy-D-glucuronate + 2 NADH + 2 H+ (R00421, EC 1.1.1.136). Catalysed by UDP-N-acetyl-D-glucosamine/UDP-N-acetyl-D-galactosamine dehydrogenase: KIH87_04750.
(2) UDP-N-acetyl-2-amino-2-deoxy-D-glucuronate => UDP-2-acetamido-2-deoxy-alpha-D-ribo-hex-3-uluronate. UDP-N-acetyl-2-amino-2-deoxy-D-glucuronate + NAD+ <=> UDP-2-acetamido-2-deoxy-alpha-D-ribo-hex-3-uluronate + NADH + H+ (R10140, EC 1.1.1.335). Catalysed by UDP-N-acetyl-2-amino-2-deoxyglucuronate dehydrogenase: KIH87_04760.
(3) UDP-2-acetamido-2-deoxy-alpha-D-ribo-hex-3-uluronate => UDP-2-acetamido-3-amino-2,3-dideoxy-alpha-D-glucuronate. UDP-2-acetamido-2-deoxy-alpha-D-ribo-hex-3-uluronate + L-Glutamate <=> UDP-2-acetamido-3-amino-2,3-dideoxy-alpha-D-glucuronate + 2-Oxoglutarate (R10141, EC 2.6.1.98). Catalysed by UDP-2-acetamido-2-deoxy-ribo-hexuluronate aminotransferase: KIH87_04635.
(4) UDP-2-acetamido-3-amino-2,3-dideoxy-alpha-D-glucuronate => UDP-2,3-diacetamido-2,3-dideoxy-alpha-D-glucuronate. Acetyl-CoA + UDP-2-acetamido-3-amino-2,3-dideoxy-alpha-D-glucuronate <=> CoA + UDP-2,3-diacetamido-2,3-dideoxy-alpha-D-glucuronate (R10100, EC 2.3.1.201). Catalysed by UDP-2-acetamido-3-amino-2,3-dideoxy-glucuronate N-acetyltransferase: KIH87_04630.
(5) UDP-2,3-diacetamido-2,3-dideoxy-alpha-D-glucuronate => UDP-2,3-diacetamido-2,3-dideoxy-alpha-D-mannuronate. Reaction R09600. No gene is listed for this step.

[CMP-KDO biosynthesis, ribulose-5P => CMP-KDO (module M00063, partly present)]
(1) D-Ribulose 5-phosphate => D-Arabinose 5-phosphate. D-Arabinose 5-phosphate <=> D-Ribulose 5-phosphate (R01530, EC 5.3.1.13). Catalysed by arabinose-5-phosphate isomerase: KIH87_17605.
(2) D-Arabinose 5-phosphate => 3-Deoxy-D-manno-octulosonate 8-phosphate. 3-Deoxy-D-manno-octulosonate 8-phosphate + Orthophosphate <=> Phosphoenolpyruvate + D-Arabinose 5-phosphate + H2O (R03254, EC 2.5.1.55). Catalysed by 2-dehydro-3-deoxyphosphooctonate aldolase (KDO 8-P synthase): kdsA (KIH87_07575).
(3) 3-Deoxy-D-manno-octulosonate 8-phosphate => 3-Deoxy-D-manno-octulosonate. Reaction R03350. No gene is listed for this step.
(4) 3-Deoxy-D-manno-octulosonate => CMP-3-deoxy-D-manno-octulosonate. CTP + 3-Deoxy-D-manno-octulosonate <=> Diphosphate + CMP-3-deoxy-D-manno-octulosonate (R03351, EC 2.7.7.38). Catalysed by 3-deoxy-manno-octulosonate cytidylyltransferase (CMP-KDO synthetase): KIH87_18305.

[GDP-DDmanHep biosynthesis, sedoheptulose-7P => GDP-DDmanHep (module M01028, partly present)]
(1) Sedoheptulose 7-phosphate <=> D-glycero-alpha-D-manno-Heptose 7-phosphate (R09769, EC 5.3.1.28). Catalysed by D-sedoheptulose 7-phosphate isomerase: KIH87_03905, KIH87_17365.
(2) D-glycero-alpha-D-manno-Heptose 7-phosphate => D-glycero-alpha-D-manno-Heptose 1,7-bisphosphate. Reaction R09770. No gene is listed for this step.
(3) D-glycero-alpha-D-manno-Heptose 1,7-bisphosphate => D-glycero-alpha-D-manno-Heptose 1-phosphate. D-glycero-alpha-D-manno-Heptose 1,7-bisphosphate + H2O <=> D-glycero-alpha-D-manno-Heptose 1-phosphate + Orthophosphate (R09771, EC 3.1.3.83). Catalysed by D-glycero-D-manno-heptose 1,7-bisphosphate phosphatase: gmhB.
(4) D-glycero-alpha-D-manno-Heptose 1-phosphate => GDP-D-glycero-alpha-D-manno-heptose. Reaction R09772. No gene is listed for this step.

[GDP-Man biosynthesis, Fru-6P => GDP-Man (module M01000, partly present)]
(1) D-Fructose 6-phosphate <=> D-Mannose 6-phosphate. D-Mannose 6-phosphate <=> D-Fructose 6-phosphate (R00772, EC 5.3.1.8). Catalysed by mannose-6-phosphate isomerase: KIH87_01535.
(2) D-Mannose 6-phosphate => D-Mannose 1-phosphate. Reaction R01818. No gene is listed for this step.
(3) D-Mannose 1-phosphate => GDP-mannose. GTP + D-Mannose 1-phosphate <=> Diphosphate + GDP-mannose (R00885, EC 2.7.7.13). Catalysed by mannose-1-phosphate guanylyltransferase: KIH87_04045.

[Further reactions]
  UDP-N-acetyl-alpha-D-glucosamine => UDP-2-acetamido-2,6-dideoxy-beta-L-arabino-hexos-4-ulose. UDP-N-acetyl-alpha-D-glucosamine <=> UDP-2-acetamido-2,6-dideoxy-beta-L-arabino-hexos-4-ulose + H2O (R09697, EC 4.2.1.115). Catalysed by UDP-N-acetylglucosamine 4,6-dehydratase: pseB (KIH87_03820).
  UDP-N-acetyl-alpha-D-glucosamine => UDP-2-acetamido-4-dehydro-2,6-dideoxyglucose. UDP-N-acetyl-alpha-D-glucosamine <=> UDP-2-acetamido-4-dehydro-2,6-dideoxyglucose + H2O (R10266, EC 4.2.1.135). Catalysed by UDP-N-acetylglucosamine 4,6-dehydratase: KIH87_04735.
  N-Acetyl-D-mannosamine 6-phosphate => N-Acetylneuraminate 9-phosphate. N-Acetylneuraminate 9-phosphate + Orthophosphate <=> N-Acetyl-D-mannosamine 6-phosphate + Phosphoenolpyruvate + H2O (R04435, EC 2.5.1.56). Catalysed by N-acetylneuraminate synthase: KIH87_04060.
  Pseudaminic acid => CMP-pseudaminic acid. Pseudaminic acid + CTP <=> CMP-pseudaminic acid + Diphosphate (R09843, EC 2.7.7.81). Catalysed by pseudaminic acid cytidylyltransferase: pseF (KIH87_03830).
  dTDP-glucose => dTDP-4-oxo-6-deoxy-D-glucose. dTDP-glucose <=> dTDP-4-oxo-6-deoxy-D-glucose + H2O (R06513, EC 4.2.1.46). Catalysed by dTDP-glucose 4,6-dehydratase: KIH87_03910.
  dTDP-4-dehydro-beta-L-rhamnose => dTDP-L-rhamnose. dTDP-L-rhamnose + NADP+ <=> dTDP-4-dehydro-beta-L-rhamnose + NADPH + H+ (R02777, EC 1.1.1.133). Catalysed by dTDP-4-dehydrorhamnose reductase: KIH87_14820.
  UDP-N-acetyl-D-galactosamine => UDP-N-acetyl-D-galactosaminuronic acid. UDP-N-acetyl-D-galactosamine + 2 NAD+ + H2O <=> UDP-N-acetyl-D-galactosaminuronic acid + 2 NADH + 2 H+ (R06894, EC 1.1.1.-). Catalysed by UDP-N-acetyl-D-glucosamine/UDP-N-acetyl-D-galactosamine dehydrogenase: KIH87_04750.
  N-Acetyl-D-mannosamine => N-Acetylneuraminate. N-Acetylneuraminate + Orthophosphate <=> N-Acetyl-D-mannosamine + Phosphoenolpyruvate + H2O (R01804, EC 2.5.1.56). Catalysed by N-acetylneuraminate synthase: KIH87_04060.
  UDP-glucose <=> UDP-alpha-D-galactose (R00291, EC 5.1.3.2). Catalysed by UDP-glucose 4-epimerase: KIH87_04765, KIH87_06730.
  D-Glucose 1-phosphate => ADP-glucose. ATP + D-Glucose 1-phosphate <=> Diphosphate + ADP-glucose (R00948, EC 2.7.7.27). Catalysed by glucose-1-phosphate adenylyltransferase: glgC (KIH87_01740), glgC (KIH87_14075).
  alpha-D-Glucose 6-phosphate <=> D-Fructose 6-phosphate (R13199, EC 5.3.1.9). Catalysed by glucose-6-phosphate isomerase: pgi (KIH87_05310).
  N-Acetyl-D-glucosamine => N-Acetyl-alpha-D-glucosamine 1-phosphate. N-Acetyl-D-glucosamine + ATP <=> N-Acetyl-alpha-D-glucosamine 1-phosphate + ADP (R08968, EC 2.7.1.162, 2.7.1.-). Catalysed by N-acetylmuramate 1-kinase: KIH87_04135.
  D-Fructose => D-Fructose 6-phosphate. ATP + D-Fructose <=> ADP + D-Fructose 6-phosphate (R00760, EC 2.7.1.4). Catalysed by fructokinase: KIH87_02330.

[Modules complete in this genome]
  UDP-Glc biosynthesis, Glc => UDP-Glc (M00549)
  UDP-GlcNAc biosynthesis, prokaryotes, Fru-6P => UDP-GlcNAc (M00909)
  UDP-MurNAc biosynthesis, Fru-6P => UDP-MurNAc (M00995)
  UDP-GlcA/GalA biosynthesis, UDP-Glc => UDP-GlcA => UDP-GalA (M00999)
  UDP-ManNAcA biosynthesis, UDP-GlcNAc => UDP-ManNAcA (M01014)
  UDP-MurNAc biosynthesis, anhMurNAc => UDP-MurNAc (M00996)
